pyrimidine conversions in Nitrobacter winogradskyi
Subsystem of Nitrobacter_winogradskyi_Nb-255_SEED_model (yw595/SEED), a genome-scale metabolic model of Nitrobacter winogradskyi. It holds 13 reactions and 7 genes.

1. ATP:CMP phosphotransferase (rxn00364), EC 2.7.4.14, 2.7.4.25
   ATP + CMP <-> ADP + CDP  (cytosol)
   Genes: peg.678

2. ATP:nucleoside-diphosphate phosphatransferase (rxn00409), EC 2.7.4.6
   ATP + CDP <-> ADP + CTP  (cytosol)
   Genes: peg.1086

3. UTP:ammonia ligase(ADP-forming) (rxn00410), EC 6.3.4.2
   ATP + NH3 + UTP <-> ADP + Phosphate + CTP + 2 H+  (cytosol)
   Genes: peg.1887

4. ATP:nucleoside-diphosphate phosphatransferase (rxn00515), EC 2.7.4.6
   ATP + IDP <-> ADP + ITP  (cytosol)
   Genes: peg.1086

5. 5,10-Methylenetetrahydrofolate:dUMP C-methyltransferase (rxn01520), EC 2.1.1.45
   5-10-Methylenetetrahydrofolate + dUMP -> dTMP + Dihydrofolate  (cytosol)
   Genes: peg.2609

6. ATP:dTMP phosphotransferase (rxn01513), EC 2.7.4.9
   ATP + dTMP <-> ADP + dTDP  (cytosol)
   Genes: (peg.1572) or (peg.488)

7. ATP:nucleoside-diphosphate phosphatransferase (rxn01512), EC 2.7.4.6
   ATP + dTDP <-> ADP + TTP  (cytosol)
   Genes: peg.1086

8. TRDR (rxn05289), EC 1.8.1.9
   NADPH + H+ + trdox <-> NADP + trdrd  (cytosol)
   Genes: peg.2352

9. ATP:CMP phosphotransferase (rxn01219), EC 2.7.4.14, 2.7.4.25
   ATP + dCMP <-> ADP + dCDP  (cytosol)
   Genes: peg.678

10. ATP:nucleoside-diphosphate phosphatransferase (rxn01673), EC 2.7.4.6
   ATP + dCDP <-> ADP + dCTP  (cytosol)
   Genes: peg.1086

11. ATP:nucleoside-diphosphate phosphatransferase (rxn01678), EC 2.7.4.6
   ATP + dUDP <-> ADP + dUTP  (cytosol)
   Genes: peg.1086

12. ATP:nucleoside-diphosphate phosphatransferase (rxn00117), EC 2.7.4.6
   ATP + UDP <-> ADP + UTP  (cytosol)
   Genes: peg.1086

13. UTP:ammonia ligase(ADP-forming) (rxn00412), EC 6.3.4.2
   H2O + ATP + L-Glutamine + UTP -> ADP + Phosphate + L-Glutamate + CTP + 2 H+  (cytosol)
   Genes: peg.1887

Genes: peg.1572, peg.488, peg.678, peg.1086, peg.2609, peg.2352, peg.1887